Alanine and aspartate metabolism in Streptococcus sanguinis SK405
Subsystem of AGORA2 Streptococcus sanguinis SK405, a genome-scale metabolic model of Streptococcus sanguinis SK405, version 2.01. It holds 9 reactions and 9 genes.

- L-alanine + H2O + NAD+ → H+ + NADH + Ammonium + Pyruvate in the cytosol. L-alanine dehydrogenase (EC 1.4.1.1), encoded by 888817.3.182.peg.
- L-alanine ⇌ D-alanine in the cytosol. Alanine Racemase (EC 5.1.1.1), encoded by 888817.3.1195.peg.
- 2 D-alanine + ATP → ADP + D-Alanyl-D-alanine + H+ + phosphate in the cytosol. D-alanine--D-alanine ligase (EC 6.3.2.4), no gene assigned.
- N-acetyl-L-aspartate(2-) + H2O → Acetate + L-aspartate in the cytosol. N-Acetyl-L-Aspartate Amidohydrolase (EC 3.5.1.15), encoded by HMPREF9390_RS04405.
- L-aspartate + ATP + L-citrulline → AMP + N(omega)-(L-Arginino)succinate + H+ + Diphosphate in the cytosol. Argininosuccinate Synthase (EC 6.3.4.5), encoded by 888817.3.1504_23.peg.
- N(omega)-(L-Arginino)succinate ⇌ L-arginine + Fumarate in the cytosol. Argininosuccinate Lyase (EC 4.3.2.1), encoded by 888817.3.1503_26.peg or 888817.3.1664_25.peg.
- L-aspartate + ATP + L-glutamine + H2O → AMP + L-asparagine + L-glutamate + H+ + Diphosphate in the cytosol. Asparagine Synthase (Glutamine-Hydrolysing) (EC 6.3.5.4), no gene assigned.
- L-asparagine + H2O → L-aspartate + Ammonium in the cytosol. L-Asparagine Amidohydrolase / Cyanoamino Acid Metabolism / Nitrogen Metabolism Ec:3.5.1.1 Ec:3.5.1.38, encoded by 888817.3.1193_15.peg.
- 2-Oxoglutarate + L-aspartate ⇌ L-glutamate + Oxaloacetate in the cytosol. Aspartate Transaminase (EC 2.6.1.1), encoded by 888817.3.418.peg or 888817.3.84.peg.

Genes: 888817.3.182.peg, 888817.3.1195.peg, 888817.3.1503_26.peg, 888817.3.1664_25.peg, 888817.3.1504_23.peg, 888817.3.418.peg, 888817.3.84.peg, HMPREF9390_RS04405, 888817.3.1193_15.peg